# Cardiolipin Biosynthesis CL(a-13:0/i-14:0/16:0/i-22:0) (PW522783)

Organism: Mus musculus
Category: Metabolic
Propagated by homology from PW396968

## Summary
Cardiolipin (CL) is an important component of the inner mitochondrial membrane where it constitutes about 20% of the total lipid composition. It is essential for the optimal function of numerous enzymes that are involved in mitochondrial energy metabolism (Wikipedia). Cardiolipin biosynthesis occurs mainly in the mitochondria, but there also exists an alternative synthesis route for CDP-diacylglycerol that takes place in the endoplasmic reticulum. This second route may supplement this pathway. All membrane-localized enzymes are coloured dark green in the image. First, dihydroxyacetone phosphate (or glycerone phosphate) from glycolysis is used by the cytosolic enzyme glycerol-3-phosphate dehydrogenase [NAD(+)] to synthesize sn-glycerol 3-phosphate. Second, the mitochondrial outer membrane enzyme glycerol-3-phosphate acyltransferase esterifies an acyl-group to the sn-1 position of sn-glycerol 3-phosphate to form 1-acyl-sn-glycerol 3-phosphate (lysophosphatidic acid or LPA). Third, the enzyme 1-acyl-sn-glycerol-3-phosphate acyltransferase converts LPA into phosphatidic acid (PA or 1,2-diacyl-sn-glycerol 3-phosphate) by esterifying an acyl-group to the sn-2 position of the glycerol backbone. PA is then transferred to the inner mitochondrial membrane to continue cardiolipin synthesis. Fourth, magnesium-dependent phosphatidate cytidylyltransferase catalyzes the conversion of PA into CDP-diacylglycerol. Fifth, CDP-diacylglycerol--glycerol-3-phosphate 3-phosphatidyltransferase synthesizes phosphatidylglycerophosphate (PGP). Sixth, phosphatidylglycerophosphatase and protein-tyrosine phosphatase dephosphorylates PGP to form phosphatidylglycerol (PG). Last, cardiolipin synthase catalyzes the synthesis of cardiolipin by transferring a phosphatidyl group from a second CDP-diacylglycerol to PG. It requires a divalent metal cation cofactor.

## Reactions among these elements
1. Dihydroxyacetone phosphate + NADH => Glycerol 3-phosphate + NAD; catalyst: Glycerol-3-phosphate dehydrogenase [NAD(+)], cytoplasmic (Gpd1)
2. Anteisotridecanoyl-CoA + Glycerol 3-phosphate => Coenzyme A + LysoPA(a-13:0/0:0); catalyst: Glycerol-3-phosphate acyltransferase
3. LysoPA(a-13:0/0:0) + Isotetradecanoyl-CoA => PA(a-13:0/i-14:0) + Coenzyme A; catalyst: 1-Acyl-sn-glycerol-3-phosphate acyltransferase epsilon
4. Cytidine triphosphate + PA(a-13:0/i-14:0) => Pyrophosphate + CDP-DG(a-13:0/i-14:0); catalyst: Phosphatidate cytidylyltransferase 2
5. CDP-DG(a-13:0/i-14:0) + Glycerol 3-phosphate => PGP(a-13:0/i-14:0) + Cytidine monophosphate; catalyst: CDP-diacylglycerol--glycerol-3-phosphate 3-phosphatidyltransferase, mitochondrial

## Proteins
Glycerol-3-phosphate dehydrogenase [NAD(+)], cytoplasmic (Gpd1, P13707); Glycerol-3-phosphate dehydrogenase [NAD(+)], cytoplasmic (Gpd1, Q5DTS5); 1-Acyl-sn-glycerol-3-phosphate acyltransferase epsilon (Agpat5, Q9D1E8); 1-acyl-sn-glycerol-3-phosphate acyltransferase epsilon (Agpat5, Q8CGN6); Phosphatidate cytidylyltransferase 2 (Cds2, Q99L43); Phosphatidate cytidylyltransferase 2 (Cds2, Q6NSU1); CDP-diacylglycerol--glycerol-3-phosphate 3-phosphatidyltransferase, mitochondrial (Pgs1, Q8BHF7); CDP-diacylglycerol--glycerol-3-phosphate 3-phosphatidyltransferase, mitochondrial (Pgs1, Q8R4R7); Phosphatidylglycerophosphatase and protein-tyrosine phosphatase 1 (Ptpmt1, Q66GT5); Phosphatidylglycerophosphatase and protein-tyrosine phosphatase 1 (Ptpmt1, Q9D622); Glycerol-3-phosphate acyltransferase; Cardiolipin synthase

## Genes in the diagram
Gpam, Crls1

## Metabolites
Anteisotridecanoyl-CoA; CDP-DG(a-13:0/i-14:0); Coenzyme A; Cytidine monophosphate; Cytidine triphosphate; Dihydroxyacetone phosphate; Glycerol 3-phosphate; Hydrogen Ion; Isotetradecanoyl-CoA; LysoPA(a-13:0/0:0); NAD; NADH; PA(a-13:0/i-14:0); PG(16:0/16:0); PGP(a-13:0/i-14:0); Phosphate; Pyrophosphate; Water